Path2Models BMID000000140625: Glutathione metabolism
Organism: Mycoplasma pneumoniae (strain ATCC 29342 / M129)
2 reactions and 1 gene.
The model assigns no subsystems; reactions are grouped by the KEGG pathway of their KEGG reaction, so a group may be only a fragment of its pathway. Arrows are two-way because the pipeline did not curate directions.

reaction | equation | compartment | EC | gene rule | PMID
L-cysteinylglycine dipeptidase | H2O + L-cysteinylglycine ⇌ glycine + L-cysteine zwitterion | intracellular | 3.4.11.1, 3.4.11.2, 3.4.11.23, 3.4.13.-, 3.4.13.18, 3.4.13.3 | MPN572 | -
R04951 | H2O + R-S-Cysteinylglycine ⇌ S-alkyl-L-cysteine + glycine | intracellular | 3.4.11.1, 3.4.11.2, 3.4.11.23, 3.4.13.- | MPN572 | -